AGORA2 Helicobacter pylori P12: Cell wall biosynthesis
Organism: Helicobacter pylori P12
35 reactions and 25 genes.
Reactions are grouped by the subsystem they have in other AGORA2 strains.

reaction | equation | compartment | EC | gene rule | PMID
CDPEAS: R07384 | CMP + 2 H+ + Plasmenylethanolamine <=> 1-Alkenyl-2-acylglycerol + CDP-ethanolamine(1-) | cytoplasm | - | WP_012569324.1 or HPP12_RS02575 | -
ETHAAL: Ethanolamine ammonia-lyase | Ethanolamine => Acetaldehyde + Ammonium | cytoplasm | 4.3.1.7 | WP_000893839.1 or HPP12_RS05480 | -
G1PACT: glucosamine-1-phosphate N-acetyltransferase | Acetyl-CoA + D-Glucosamine 1-phosphate => N-Acetyl-D-glucosamine 1-phosphate + CoA + H+ | cytoplasm | 2.3.1.157 | 570508.6.726_5_4.peg | -
GLNSP1: glutamine synthetase (uaaAgld) | ATP + Ammonium + Undecaprenyl-diphospho-N-acetylmuramoyl-(N-acetylglucosamine)-L-alanyl-D-glutamyl-L-lysyl-D-alanyl-D-alanine => ADP + H+ + phosphate + Undecaprenyl-diphospho-N-acetylmuramoyl-(N-acetylglucosamine)-L-alanyl-D-glutaminyl-L-lysyl-D-alanyl-D-alanine | cytoplasm | 6.3.1.2 | HPP12_RS02665 | -
HDG3PACT: Hexadecanoyl(palmitoyl)-glycerol-3-phosphate O-acyltransferase | Glycerol 3-phosphate + fa6coa,Iso-C16:0 CoA Isohexadecanoyl-CoA <=> 1-hexadecanoyl-sn-glycerol 3-phosphate + CoA | cytoplasm | - | WP_000446716.1 or (HPP12_RS07600 and HPP12_RS01040) | -
PGAMT: phosphoglucosamine mutase | D-Glucosamine 1-phosphate <=> D-Glucosamine 6-phosphate | cytoplasm | 5.4.2.10 | 570508.6.83_3.peg | -
SGAT: Stearoyl-glycerol-3-phosphate O-acyltransferase | Glycerol 3-phosphate + Stearoyl-CoA (n-C18:0CoA) => 1-octadecanoyl-sn-glycerol 3-phosphate + CoA | cytoplasm | - | WP_000446716.1 or (HPP12_RS07600 and HPP12_RS01040) | -
TDG3PACT: Tetradecanoyl-CoA(myristoyl)-glycerol-3-phosphate O-acyltransferase | Glycerol 3-phosphate + Tetradecanoyl-CoA (n-C14:0CoA) <=> 1-tetradecanoyl-sn-glycerol 3-phosphate + CoA | cytoplasm | - | WP_000446716.1 or (HPP12_RS01040 and HPP12_RS07600) | -
TDPDRE: DTDP-4-Dehydrorhamnose 3, 5-Epimerase | dTDP-4-dehydro-6-deoxy-alpha-D-glucose(2-) => dTDP-4-dehydro-6-deoxy-L-mannose(2-) | cytoplasm | 5.1.3.13 | - | -
TECA5S140: myristoyl-lipoteichoic acid synthesis (n=24), linked, N-acetylglucosamine substituted | Myristoyllipoteichoic acid (n=24), linked, unsubstituted + 24 UDP-N-acetyl-alpha-D-glucosamine(2-) <=> 24 H+ + Myristoyllipoteichoic acid (n=24), linked, N-acetyl-D-glucosamine + 24 UDP | cytoplasm | 2.7.8.- | HPP12_RS08045 | -
TECA5S160: palmitoyl-lipoteichoic acid synthesis (n=24), linked, N-acetylglucosamine substituted | Palmitoyllipoteichoic acid (n=24), linked, unsubstituted + 24 UDP-N-acetyl-alpha-D-glucosamine(2-) <=> 24 H+ + Palmitoyllipoteichoic acid (n=24), linked, N-acetyl-D-glucosamine + 24 UDP | cytoplasm | 2.7.8.- | HPP12_RS08045 | -
TECA5S180: stearoyl-lipoteichoic acid synthesis (n=24), linked, N-acetylglucosamine substituted | Stearoyllipoteichoic acid (n=24), linked, unsubstituted + 24 UDP-N-acetyl-alpha-D-glucosamine(2-) <=> 24 H+ + Stearoyllipoteichoic acid (n=24), linked, N-acetyl-D-glucosamine + 24 UDP | cytoplasm | 2.7.8.- | HPP12_RS08045 | -
TECA5SAI15: anteisopentadecanoyl-lipoteichoic acid synthesis (n=24), linked, N-acetylglucosamine substituted | Anteisopentadecanoyllipoteichoic acid (n=24), linked, unsubstituted + 24 UDP-N-acetyl-alpha-D-glucosamine(2-) <=> Anteisopentadecanoyllipoteichoic acid (n=24), linked, N-acetyl-D-glucosamine + 24 H+ + 24 UDP | cytoplasm | 2.7.8.- | HPP12_RS08045 | -
TECA5SAI17: anteisoheptadecanoyl-lipoteichoic acid synthesis (n=24), linked, N-acetylglucosamine substituted | Anteisoheptadecanoyllipoteichoic acid (n=24), linked, unsubstituted + 24 UDP-N-acetyl-alpha-D-glucosamine(2-) <=> Anteisoheptadecanoyllipoteichoic acid (n=24), linked, N-acetyl-D-glucosamine + 24 H+ + 24 UDP | cytoplasm | 2.7.8.- | HPP12_RS08045 | -
TECA5SI14: isotetradecanoyl-lipoteichoic acid synthesis (n=24), linked, N-acetylglucosamine substituted | Isotetradecanoyllipoteichoic acid (n=24), linked, unsubstituted + 24 UDP-N-acetyl-alpha-D-glucosamine(2-) <=> 24 H+ + Isotetradecanoyllipoteichoic acid (n=24), linked, N-acetyl-D-glucosamine + 24 UDP | cytoplasm | 2.7.8.- | HPP12_RS08045 | -
TECA5SI15: isopentadecanoyl-lipoteichoic acid synthesis (n=24), linked, N-acetylglucosamine substituted | Isopentadecanoyllipoteichoic acid (n=24), linked, unsubstituted + 24 UDP-N-acetyl-alpha-D-glucosamine(2-) <=> 24 H+ + Isopentadecanoyllipoteichoic acid (n=24), linked, N-acetyl-D-glucosamine + 24 UDP | cytoplasm | 2.7.8.- | HPP12_RS08045 | -
TECA5SI16: isohexadecanoyl-lipoteichoic acid synthesis (n=24), linked, N-acetylglucosamine substituted | Isohexadecanoyllipoteichoic acid (n=24), linked, unsubstituted + 24 UDP-N-acetyl-alpha-D-glucosamine(2-) <=> 24 H+ + Isohexadecanoyllipoteichoic acid (n=24), linked, N-acetyl-D-glucosamine + 24 UDP | cytoplasm | 2.7.8.- | HPP12_RS08045 | -
TECA5SI17: isoheptadecanoyl-lipoteichoic acid synthesis (n=24), linked, N-acetylglucosamine substituted | Isoheptadecanoyllipoteichoic acid (n=24), linked, unsubstituted + 24 UDP-N-acetyl-alpha-D-glucosamine(2-) <=> 24 H+ + Isoheptadecanoyllipoteichoic acid (n=24), linked, N-acetyl-D-glucosamine + 24 UDP | cytoplasm | 2.7.8.- | HPP12_RS08045 | -
UAPGR: UDP-N-acetylenolpyruvoylglucosamine reductase | H+ + NADPH + UDP-N-acetyl-3-O-(1-carboxyvinyl)-D-glucosamine => NADP+ + UDP-N-acetylmuramate | cytoplasm | 1.1.1.158 | WP_000894430.1 or HPP12_RS07125 | -
UAMAS: UDP-N-acetylmuramoyl-L-alanine synthetase | L-alanine + ATP + UDP-N-acetylmuramate => ADP + H+ + phosphate + UDP-N-acetylmuramoyl-L-alanine | cytoplasm | 6.3.2.8 | HPP12_RS03250 or WP_000897478.1 | -
UAMAGS: UDP-N-acetylmuramoyl-L-alanyl-D-glutamate synthetase | ATP + D-Glutamate + UDP-N-acetylmuramoyl-L-alanine => ADP + H+ + phosphate + UDP-N-acetylmuramoyl-L-alanyl-D-glutamate | cytoplasm | 6.3.2.9 | HPP12_RS02580 or WP_000703465.1 | -
AMAGLL: UDP-N-acetylmuramoyl-L-alanyl-D-glutamate:L-lysine ligase | ATP + L-lysine + UDP-N-acetylmuramoyl-L-alanyl-D-glutamate <=> ADP + H+ + phosphate + UDP-N-acetylmuramoyl-L-alanyl-alpha-D-glutamyl-L-lysine | cytoplasm | - | HPP12_RS03915 or WP_000816540.1 | -
UAAGDS: UDP-N-acetylmuramoyl-L-alanyl-D-glutamyl-meso-2,6-diaminopimelate synthetase | meso-2,6-Diaminoheptanedioate + ATP + UDP-N-acetylmuramoyl-L-alanyl-D-glutamate => ADP + H+ + phosphate + UDP-N-acetylmuramoyl-L-alanyl-D-gamma-glutamyl-meso-2,6-diaminopimelate | cytoplasm | 6.3.2.13 | HPP12_RS07525 | -
UGMDDS: UDP-N-acetylmuramoyl-L-alanyl-D-glutamyl-meso-2,6-diaminopimeloyl-D-alanyl-D-alanine synthetase | D-Alanyl-D-alanine + ATP + UDP-N-acetylmuramoyl-L-alanyl-D-gamma-glutamyl-meso-2,6-diaminopimelate => ADP + H+ + phosphate + UDP-N-acetylmuramoyl-L-alanyl-D-glutamyl-meso-2,6-diaminopimeloyl-D-alanyl-D-alanine | cytoplasm | 6.3.2.15 | - | -
PAPPT3: phospho-N-acetylmuramoyl-pentapeptide-transferase (meso-2,6-diaminopimelate) | Undecaprenyl phosphate + UDP-N-acetylmuramoyl-L-alanyl-D-glutamyl-meso-2,6-diaminopimeloyl-D-alanyl-D-alanine => Undecaprenyl-diphospho-N-acetylmuramoyl-L-alanyl-D-glutamyl-meso-2,6-diaminopimeloyl-D-alanyl-D-alanine + UMP | cytoplasm | 2.7.8.13 | WP_012569324.1 or HPP12_RS02575 | -
UAGPT3: UDP-N-acetylglucosamine-N-acetylmuramyl-(pentapeptide)pyrophosphoryl-undecaprenol N-acetylglucosamine transferase | UDP-N-acetyl-alpha-D-glucosamine(2-) + Undecaprenyl-diphospho-N-acetylmuramoyl-L-alanyl-D-glutamyl-meso-2,6-diaminopimeloyl-D-alanyl-D-alanine => H+ + Undecaprenyl-diphospho-N-acetylmuramoyl-(N-acetylglucosamine)-L-ala-D-glu-meso-2,6-diaminopimeloyl-D-ala-D-ala + UDP | cytoplasm | 2.4.1.227 | WP_000666682.1 or HPP12_RS05715 | -
GLNSP3: glutamine synthetase (uaagmda) | ATP + Ammonium + Undecaprenyl-diphospho-N-acetylmuramoyl-(N-acetylglucosamine)-L-ala-D-glu-meso-2,6-diaminopimeloyl-D-ala-D-ala => ADP + H+ + phosphate + Undecaprenyl-diphospho-N-acetylmuramoyl-(N-acetylglucosamine)-L-alanyl-D-glutaminyl-meso-2,6-diaminopimeloyl-D-alanyl-D-alanine | cytoplasm | 6.3.1.2 | HPP12_RS02665 | -
PEPGLY: Peptidoglycan subunit synthesis | Peptidoglycan polymer (n-1 subunits) + H+ + Undecaprenyl-diphospho-N-acetylmuramoyl-(N-acetylglucosamine)-L-ala-D-glu-meso-2,6-diaminopimeloyl-D-ala-D-ala => Peptidoglycan polymer (n subunits) + CO2 + Undecaprenyl diphosphate | cytoplasm | - | HPP12_RS03100 | -
UDCPDP: undecaprenyl-diphosphatase | H2O + Undecaprenyl diphosphate => H+ + phosphate + Undecaprenyl phosphate | cytoplasm | 3.6.1.27 | - | -
ACGAMT: UDP-N-acetylglucosamine:undecaprenylphosphate N-acetylglucosamine -1-phosphate transferase | UDP-N-acetyl-alpha-D-glucosamine(2-) + Undecaprenyl phosphate => UMP + Undecaprenyl diphospho N-acetyl-glucosamine | cytoplasm | 2.7.8.33 | HPP12_RS08045 | -
PAPPT2: phospho-N-acetylmuramoyl-pentapeptide-transferase (gamma-glutamate) | UDP-N-acetylmuramoyl-L-alanyl-gamma-D-glutamyl-L-lysyl-D-alanyl-D-alanine + Undecaprenyl phosphate => Undecaprenyl-diphospho-N-acetylmuramoyl-L-alanyl-gamma-D-glutamyl-L-lysyl-D-alanyl-D-alanine + UMP | cytoplasm | 2.7.8.13 | HPP12_RS02575 or WP_012569324.1 | -
UAGPT2: UDP-N-acetylglucosamine-N-acetylmuramyl-(pentapeptide)pyrophosphoryl-undecaprenol N-acetylglucosamine transferase | Undecaprenyl-diphospho-N-acetylmuramoyl-L-alanyl-gamma-D-glutamyl-L-lysyl-D-alanyl-D-alanine + UDP-N-acetyl-alpha-D-glucosamine(2-) => H+ + Undecaprenyl-diphospho-N-acetylmuramoyl-(N-acetylglucosamine)-L-alanyl-gamma-D-glutamyl-L-lysyl-D-alanyl-D-alanine + UDP | cytoplasm | 2.4.1.227 | WP_000666682.1 or HPP12_RS05715 | -
GLNSP2: glutamine synthetase (uaaGgla) | ATP + Ammonium + Undecaprenyl-diphospho-N-acetylmuramoyl-(N-acetylglucosamine)-L-alanyl-gamma-D-glutamyl-L-lysyl-D-alanyl-D-alanine => ADP + H+ + phosphate + Undecaprenyl-diphospho-N-acetylmuramoyl-(N-acetylglucosamine)-L-alanyl-D-isoglutaminyl-L-lysyl-D-alanyl-D-alanine | cytoplasm | 6.3.1.2 | HPP12_RS02665 | -
UDCPDPS: Undecaprenyl diphosphate synthase | Farnesyl diphosphate + 8 Isopentenyl diphosphate => 8 Diphosphate + Undecaprenyl diphosphate | cytoplasm | 2.5.1.31 | HPP12_RS06100 | -
URFGTT | 2-Octaprenyl-6-methoxy-1,4-benzoquinone + S-Adenosyl-L-methionine => 2-Octaprenyl-3-methyl-6-methoxy-1,4-benzoquinone + S-Adenosyl-L-homocysteine + H+ | cytoplasm | 2.1.1.- | 570508.6.1539_13.peg | -

Genes: HPP12_RS08045, HPP12_RS03915, WP_000816540.1, WP_012569324.1, HPP12_RS02575, WP_000893839.1, HPP12_RS05480, 570508.6.726_5_4.peg, HPP12_RS02665, WP_000446716.1, HPP12_RS07600, HPP12_RS01040, HPP12_RS03100, 570508.6.83_3.peg, HPP12_RS07525, WP_000666682.1, HPP12_RS05715, HPP12_RS02580, WP_000703465.1, HPP12_RS03250, WP_000897478.1, WP_000894430.1, HPP12_RS07125, HPP12_RS06100, 570508.6.1539_13.peg